P3_A11 (Mvgnu/glyclact): 4 hydroxyphenylacetate catabolism
Organism: an organism or community that the file does not name
9 reactions and 3 genes.
The model file names no subsystems; reactions are grouped by the subsystem or pathway that their identifiers have in BiGG, VMH, KEGG or MetaCyc, so a group may be only a fragment of its pathway.

1. 4 hydroxyphenylacetate 3 monooxygenase FADH2 (4HOXPACMOF_1), EC 1.14.14.9
   4 Hydroxyphenylacetic acid C8H8O3 + FADH2 + O2 => 3-4-Dihydroxyphenylacetate + FAD + H2O  (cytosol)

2. 3 4 dihydroxyphenylacetate 2 3 dioxygenase (34DHPACDO), EC 1.13.11.15
   3-4-Dihydroxyphenylacetate + O2 => 2-Hydroxy-5-carboxymethylmuconate-Semialdehyde + H+  (cytosol)

3. 4 carboxy 2 hydroxymuconate 6 semialdehyde dehydrogenase (CMCMSAD), EC 1.1.1.312, 1.2.1.60
   2-Hydroxy-5-carboxymethylmuconate-Semialdehyde + H2O + NAD+ => 5-Carboxymethyl-2-hydroxymuconate + 2 H+ + NADH  (cytosol)

4. 5 carboxymethyl 2 hydroxymuconate delta isomerase (CMHMI), EC 5.3.3.10
   5-Carboxymethyl-2-hydroxymuconate => 5-Carboxy-2-oxohept-3-enedioate  (cytosol)

5. 5 carboxy 2 oxohept 3 enedioate decarboxylation (OPTCCL)
   5-Carboxy-2-oxohept-3-enedioate + H+ => 2-Hydroxyhepta-2-4-dienedioate + CO2  (cytosol)
   Genes: BMIGEFGA_00860

6. 2hh24dd hydratase (2HH24DDH)
   2-Hydroxyhepta-2-4-dienedioate + H2O => 4-Hydroxy-2-ketopimelate  (cytosol)

7. 4h2kpi Lyase (4H2KPILY), EC 4.1.2.52
   4-Hydroxy-2-ketopimelate => Pyruvate + Succinic semialdehyde  (cytosol)
   Genes: BMIGEFGA_01740

8. 4 hydroxyphenylacetate 3 monooxygenase nadh (HPA3MO), EC 1.14.14.9
   4-Hydroxyphenylacetate + H+ + NADH + O2 => 3-4-Dihydroxyphenylacetate + H2O + NAD+  (cytosol)
   Genes: BMIGEFGA_00093

9. 3 4 dihydroxyphenylacetate 2 3 dioxygenase (DHPDO), EC 1.13.11.15
   3-4-Dihydroxyphenylacetate + O2 => 2-Hydroxy-5-carboxymethylmuconate-Semialdehyde + H+  (cytosol)